UNASSIGNED in an organism or community that the file does not name
Subsystem of reduced_model_S37 (LewisLabUCSD/iCHO3K), a genome-scale metabolic model of an organism or community that the file does not name. It holds 114 reactions and 529 genes.

1. thiosulfate cyanide transsulfurase (TSCTS)
   H+ + thiosulfate + hydrogen cyanide <=> sulfurous acid + thiocyanate  (mitochondrion)
   Genes: Tst

2. Cyanide sulfurtransferase, mitochondrial (CYANSTm), EC 2.8.1.1
   thiosulfate + hydrogen cyanide <=> H+ + sulfite + thiocyanate  (mitochondrion)
   Genes: Tst

3. oxalosuccinate carboxy-lyase (r0082), EC 1.1.1.42
   H+ + oxalatosuccinate(3-) <=> 2-oxoglutarate + co2  (cytosol)
   Genes: Idh1 or LOC100761102

4. Pyruvate dehydrogenase (lipoamide) (r0383), EC 1.2.4.1
   pyruvate + H+ + lipoamide c8h15nos2 => co2 + s-acetyldihydrolipoamide  (mitochondrion)
   Genes: Pdhx and (Pdha1 or LOC100772790) and Pdhb

5. Pyruvate dehydrogenase (dihydrolipoamide acetyltransferase) (r0555), EC 2.3.1.12, 2.3.1.168
   CoA + s-acetyldihydrolipoamide => acetyl-coa + dihydrolipoamide c8h17nos2  (mitochondrion)
   Genes: Dlat

6. Oxoglutarate dehydrogenase (dihydrolipoamide S-succinyltransferase) (r0556), EC 2.3.1.61
   succinyl-coa + dihydrolipoamide c8h17nos2 <=> CoA + s-succinyldihydrolipoamide  (mitochondrion)
   Genes: Dlst

7. 2-oxoglutarate dehydrogenase E1 component (r0620), EC 1.2.4.2
   lipoamide c8h15nos2 + 3-carboxy-1-hydroxypropyl-thpp <=> thiamine diphosphate + s-succinyldihydrolipoamide  (mitochondrion)
   Genes: Ogdh or Ogdhl or Dhtkd1

8. 2-oxoglutarate dehydrogenase E1 component (r0163), EC 1.2.4.2
   H+ + 2-oxoglutarate + thiamine diphosphate => co2 + 3-carboxy-1-hydroxypropyl-thpp  (mitochondrion)
   Genes: Ogdh or Ogdhl or Dhtkd1

9. isocitrate dehydrogenase (NAD) (r0425)
   NAD+ + isocitrate <=> H+ + NADH + oxalatosuccinate(3-)  (mitochondrion)
   Genes: Idh3a and Idh3b and Idh3g

10. oxalosuccinate carboxy-lyase (mitochondrial) (r0083), EC 1.1.1.42
   H+ + oxalatosuccinate(3-) <=> 2-oxoglutarate + co2  (mitochondrion)
   Genes: Idh2 or LOC100764431

11. 2-oxoglutarate:[dihydrolipoyllysine-residue succinyltransferase]-lipoyllysine 2-oxidoreductase (decarboxylating, acceptor-succinylating) EC:1.2.4.2 (r0384)
   H+ + 2-oxoglutarate + lipoamide c8h15nos2 => co2 + s-succinyldihydrolipoamide  (mitochondrion)
   Genes: Ogdh

12. Isocitrate:NADP+ oxidoreductase (decarboxylating) Citrate cycle (TCA cycle) EC:1.1.1.42 (r0423)
   NADP+ + isocitrate <=> H+ + NADPH + oxalatosuccinate(3-)  (mitochondrion)
   Genes: Idh1 or Idh2

13. Citrate oxaloacetate-lyase ((pro-3S)-CH2COO- -->acetate) Citrate cycle (TCA cycle) EC:4.1.3.6 (r1109)
   citrate => oxaloacetate + acetate  (mitochondrion)
   Genes: Clybl

14. Glyceraldehyde oxidoreductase (NADP), mitochondrial (r0246), EC 1.1.1.2, 1.1.1.21, 1.1.1.372
   NADP+ + glycerol => H+ + NADPH + d-glyceraldehyde  (mitochondrion)
   Genes: Akr1a1 or Akr1b1

15. Alcohol dehydrogenase (glycerol), mitochondria (r0393), EC 1.2.1.3
   h2o + NAD+ + d-glyceraldehyde => 2 H+ + NADH + d-glycerate  (mitochondrion)
   Genes: LOC100757658 or Aldh2 or Aldh1b1 or Aldh9a1 or Aldh7a1

16. ATP:(R)-glycerate 3-phosphotransferase Glycine, serine and threonine metabolism EC:2.7.1.31 (r0340)
   atp c10h12n5o13p3 + d-glycerate => H+ + adp c10h12n5o10p2 + 3-phospho-d-glycerate  (mitochondrion)
   Genes: Glyctk

17. Aconitate decarboxylase (ACOD)
   co2 + itaconate c5h4o4 <=> H+ + cis-aconitate  (mitochondrion)
   Genes: Acod1

18. 2-Amino-4-hydroxy-6-(erythro-1,2,3-trihydroxypropyl) dihydropteridine triphosphate 7,8-8,9-dihydrolase (AHDTDTDH)
   4 H+ + h2o + 2-amino-4-hydroxy-6-(erythro-1,2,3-trihydroxypropyl)dihydropteridine triphosphate <=> 2,5-diamino-6-(5-triphosphoryl-3,4-trihydroxy-2-oxopentyl)- amino-4-oxopyrimidine  (cytosol)

19. GTP 7,8-8,9-dihydrolase (GTPDHH)
   4 H+ + 2,5-diaminopyrimidine nucleoside triphosphate <=> 2,5-diamino-6-(5-triphosphoryl-3,4-trihydroxy-2-oxopentyl)- amino-4-oxopyrimidine  (cytosol)
   Genes: Ca5a or Ca5b or LOC100752607 or Ca6 or Ca9 or Ca4 or Ca14 or LOC100761433 or Ca8 or Ca7 or Ca13 or Ca1 or Ca12 or Ca3 or Ca2

20. alcohol dehydrogenase (methanol) (ALCD1), EC 1.1.1.244
   NAD+ + methanol <=> H+ + NADH + formaldehyde  (cytosol)
   Genes: LOC100767633 or LOC100756617 or LOC100760081 or LOC100767061 or Adh7 or Adh5 or Adhfe1 or LOC100773005

21. S-(hydroxymethyl)glutathione synthase (r1377)
   reduced glutathione + formaldehyde <=> s-(hydroxymethyl)glutathione(1-)  (cytosol)

22. S-(hydroxymethyl)glutathione dehydrogenase (r1378)
   NAD+ + s-(hydroxymethyl)glutathione(1-) <=> H+ + NADH + s-formylglutathione  (cytosol)
   Genes: Adh5

23. ATPase (ATAx)
   h2o + atp c10h12n5o13p3 => H+ + adp c10h12n5o10p2 + phosphate  (peroxisome)
   Genes: Atad1

24. catalase A, peroxisomal (CATp), EC 1.11.1.21, 1.11.1.6
   2 hydrogen peroxide => 2 h2o + o2  (peroxisome)
   Genes: Cat

25. Deoxyhypusine Synthase (DHPS)
   spermidine + l-lysinium(1+) <=> 2 H+ + 1 3 diaminopropane c3h12n2 + deoxyhypusine  (cytosol)
   Genes: Dhps

26. DNA (cytosine-5-)-methyltransferase (DMT), EC 2.1.1.37
   s-adenosyl-l-methionine + dna cytosine <=> s-adenosyl-l-homocysteine + dna 5-methylcytosine + H+  (nucleus)
   Genes: LOC100760192 or LOC100751727

27. flavin reductase (NADPH) (FADRx2), EC 1.5.1.30, 1.5.1.45
   H+ + NADPH + FAD => NADP+ + FADH2  (cytosol)
   Genes: Blvrb or Blvra

28. NADH:ferricytochrome-b5 oxidoreductase (FCYTOB5OXRr)
   NADH + 2 ferricytochrome b5 => H+ + NAD+ + 2 ferrocytochrome b5  (endoplasmic reticulum)
   Genes: LOC100773531 or LOC100752211 or LOC100765093

29. NADPH:ferricytochrome-b5 oxidoreductase (FCYTOB5OXRyr)
   NADPH + 2 ferricytochrome b5 => H+ + NADP+ + 2 ferrocytochrome b5  (endoplasmic reticulum)
   Genes: LOC100760537

30. Transferred to 1.3.1.30 And 1.3.1.22 (HMR_2002)
   NADP+ + 5alpha-pregnane-3,20-dione <=> H+ + NADPH + prgstrn c  (cytosol)
   Genes: Srd5a1 or Srd5a2 or Srd5a3

31. Ferredoxin:NADP+ Oxidoreductase (HMR_7741)
   H+ + NADP+ + 2 reduced <=> NADPH + 2 oxidized  (mitochondrion)
   Genes: Fdxr

32. Propanoate:CoA Synthase (PCS)
   atp c10h12n5o13p3 + 2 H+ + propionate (n-c3:0) => diphosphate + propinol adenylate  (cytosol)
   Genes: Acss2 or Aacs

33. Propinol adenylate:CoA ligase (AMP-forming) (r0220)
   CoA + propinol adenylate <=> amp c10h12n5o7p + 2 H+ + propanoyl-coa  (cytosol)
   Genes: Acss2 or Aacs

34. Propanoate:CoA Synthase, mitochondrial (PCSm)
   2 H+ + atp c10h12n5o13p3 + propionate (n-c3:0) => diphosphate + propinol adenylate  (mitochondrion)
   Genes: Acss2 or Aacs

35. Propinol adenylate:CoA ligase (AMP-forming) (r0221)
   CoA + propinol adenylate <=> 2 H+ + propanoyl-coa + amp c10h12n5o7p  (mitochondrion)
   Genes: Acss2 or Aacs

36. Propanoyl Coenzyme A: (Acceptor) 2, 3-Oxidoreductase (r0683)
   ubiquinone-10 + propanoyl-coa => ubiquinol-10 + acryloyl-coa(4-)  (mitochondrion)
   Genes: Acadm

37. inorganic triphosphatase (PPA2), EC 3.6.1.25
   h2o + inorganic triphosphate => H+ + diphosphate + phosphate  (cytosol)

38. inorganic diphosphatase, endoplasmic reticulum (PPAer), EC 3.6.1.1
   h2o + diphosphate => H+ + 2 phosphate  (endoplasmic reticulum)
   Genes: G6pc2 or G6pc3 or G6pc1

39. inorganic diphosphatase, nuclear (PPAn), EC 3.6.1.1
   h2o + diphosphate => H+ + 2 phosphate  (nucleus)
   Genes: Lhpp

40. Peroxidase (multiple substrates) (PRDX), EC 1.11.1.21, 1.11.1.6, 1.11.1.7
   hydrogen peroxide + methanol => 2 h2o + formaldehyde  (cytosol)
   Genes: Prdx6 or Epx

41. R group phosphotase 1 (R_group_phosphotase_1)
   atp c10h12n5o13p3 + CoA + rtotal c => amp c10h12n5o7p + diphosphate + rtotalcoa c  (cytosol)

42. R group phosphotase 3 (R_group_phosphotase_3)
   atp c10h12n5o13p3 + CoA + r total 3 position => amp c10h12n5o7p + diphosphate + rtotal3coa c  (cytosol)

43. Succinyl Coenzyme A:Glycine C-Succinyl-Transferase (Decarboxylating) (r0196)
   glycine + succinyl-coa <=> CoA + 2-amino-3-oxoadipate  (mitochondrion)
   Genes: Alas1 or Alas2

44. Succinyl Coenzyme A:Glycine C-Succinyl-Transferase (Decarboxylating) (r0517)
   H+ + 2-amino-3-oxoadipate <=> co2 + 5-amino-4-oxopentanoate  (mitochondrion)
   Genes: Alas1 or Alas2

45. citrate hydro-lyase Citrate cycle (TCA cycle) / Glyoxylate and dicarboxylate metabolism EC:4.2.1.4 (r0317)
   citrate <=> h2o + cis-aconitate(3-); (1z)-prop-1-ene-1,2,3-tricarboxylat  (mitochondrion)
   Genes: Aco2 or Aco1

46. isocitrate hydro-lyase Citrate cycle (TCA cycle) / Glyoxylate and dicarboxylate metabolism EC:4.2.1.3 (r0426)
   isocitrate <=> h2o + cis-aconitate(3-); (1z)-prop-1-ene-1,2,3-tricarboxylat  (mitochondrion)
   Genes: Aco2 or Aco1

47. Propanoate:CoA ligase (AMP-forming) Propanoate metabolism EC:6.2.1.1 EC:6.2.1.17 (r0318)
   atp c10h12n5o13p3 + 2 H+ + propionate (n-c3:0) => diphosphate + propinol adenylate  (cytosol)
   Genes: Acss3 or Acss2 or Acss1

48. Propanoate:CoA ligase (AMP-forming) Propanoate metabolism EC:6.2.1.1 EC:6.2.1.17 (r0319)
   2 H+ + atp c10h12n5o13p3 + propionate (n-c3:0) => diphosphate + propinol adenylate  (mitochondrion)
   Genes: Acss3 or Acss2 or Acss1

49. Lactose 6-phosphate galactohydrolase (r0380)
   h2o + lactose-6p <=> phosphate + lactose c12h22o11  (extracellular space)
   Genes: Glb1

50. Alcohol dehydrogenase (glycerol) (r0392)
   h2o + NAD+ + d-glyceraldehyde => 2 H+ + NADH + d-glycerate  (cytosol)
   Genes: LOC100757658 or Aldh2 or Aldh1b1 or Aldh9a1 or Aldh7a1

51. Phosphofructokinase (s7p) (r0408)
   atp c10h12n5o13p3 + sedoheptulose 7-phosphate => H+ + adp c10h12n5o10p2 + sedoheptulose 1,7-bisphosphate(4-)  (cytosol)
   Genes: Pfkp or Pfkl or Pfkm

52. Sedoheptulose 1,7-bisphosphate:D-glyceraldehyde-3-phosphate-lyase (r0407)
   sedoheptulose 1,7-bisphosphate(4-) <=> dihydroxyacetone phosphate + d-erythrose 4-phosphate  (cytosol)
   Genes: Aldoa or Aldob or Aldoc

53. Phosphofructokinase (s7p:UTP) (r0409)
   Uridine 5'-triphosphate + sedoheptulose 7-phosphate => H+ + udp c9h11n2o12p2 + sedoheptulose 1,7-bisphosphate(4-)  (cytosol)
   Genes: Pfkp or Pfkl or Pfkm

54. Isocitrate:NADP+ oxidoreductase (decarboxylating) Citrate cycle (TCA cycle) EC:1.1.1.42 (r0424)
   isocitrate + NADP+ <=> H+ + NADPH + oxalatosuccinate(3-)  (peroxisome)
   Genes: Idh1 or Idh2

55. oxalosuccinate carboxy-lyase (peroxisomal) (r0084), EC 1.1.1.42
   H+ + oxalatosuccinate(3-) <=> 2-oxoglutarate + co2  (peroxisome)
   Genes: Idh1 or LOC100761102

56. Aldehyde:NADP+ oxidoreductase Phenylalanine metabolism EC:1.2.1.5 (r0548), EC 1.2.1.19
   h2o + NADP+ + phenylacetaldehyde <=> 2 H+ + NADPH + phenylacetic acid  (mitochondrion)
   Genes: Aldh1b1 or Aldh2 or Aldh4a1 or Aldh5a1 or Aldh6a1 or LOC100755596 or LOC100757371 or Aldh1a3

57. Aldehyde dehydrogenase (phenylacetaldehyde, NAD) (r0546), EC 1.2.1.39, 1.2.1.5
   h2o + NAD+ + phenylacetaldehyde <=> 2 H+ + NADH + phenylacetic acid  (mitochondrion)
   Genes: Aldh1a3 or LOC100755596 or LOC100761706 or LOC100768654 or LOC100757658 or LOC100757371 or LOC100768367 or Aldh7a1 or Aldh9a1 or Aldh3b2 or Aldh1a2 or LOC100756470 or Aldh8a1

58. Galactosylglycerol galactohydrolase (r0627), EC 3.2.1.22
   h2o + galactosylglycerol <=> d-galactose + glycerol  (extracellular space)
   Genes: Gla

59. D-Galactosyl-N-acetyl-D-galactosaminyl-(N-acetylneuraminyl)-D- galactosyl-D-glucosylceramide galactohydrolase EC:3.2.1.23 (r1411)
   h2o + gm1-pool <=> d-galactose + gm2-pool  (extracellular space)
   Genes: Glb1

60. (5-Glutamyl)-peptide:amino-acid 5-glutamyltransferase (r0648), EC 2.3.2.2
   H+ + l-glutamate(1-) + 3-Cyano-L-alanine <=> h2o + gamma-glutamyl-beta-cyanoalanine  (extracellular space)
   Genes: Ggt1 or Ggt5 or Ggt6 or Ggt7

61. (5-Glutamyl)-peptide:amino-acid 5-glutamyltransferase (r0649), EC 2.3.2.2
   H+ + l-glutamate(1-) + 3-Cyano-L-alanine <=> co2 + h2o + gamma-glutamyl-3-aminopropiononitrile  (extracellular space)
   Genes: Ggt1 or Ggt5 or Ggt6 or Ggt7

62. 3-Ketolactose galactohydrolase (r0737), EC 3.2.1.23
   h2o + 3-ketolactose <=> d-glucose + 3-keto-beta-d-galactose  (extracellular space)
   Genes: Glb1

63. 3,4-Dihydroxymandelaldehyde:NAD+ oxidoreductase Tyrosine metabolism EC:1.2.1.5 (r0752)
   h2o + NAD+ + 3,4-dihydroxymandelaldehyde <=> 2 H+ + NADH + 3,4-dihydroxymandelate  (mitochondrion)
   Genes: Aldh2 or LOC100757371 or Aldh1b1 or LOC100755596 or Aldh1a3

64. 3,4-Dihydroxymandelaldehyde:NADP+ oxidoreductase Tyrosine metabolism EC:1.2.1.5 (r0753)
   h2o + NADP+ + 3,4-dihydroxymandelaldehyde <=> 2 H+ + NADPH + 3,4-dihydroxymandelate  (mitochondrion)
   Genes: LOC100755596 or LOC100757371 or Aldh3b2 or Aldh1a3

65. 3-Methoxy-4-hydroxyphenylacetaldehyde:NAD+ oxidoreductase (r0754), EC 1.2.1.5
   h2o + NAD+ + 3-methoxy-4-hydroxyphenylacetaldehyde <=> 2 H+ + NADH + homovanillate  (mitochondrion)
   Genes: LOC100755596 or LOC100757371 or Aldh3b2 or Aldh1a3

66. 3-Methoxy-4-hydroxyphenylacetaldehyde:NADP+ oxidoreductase Tyrosine metabolism EC:1.2.1.5 (r0755)
   h2o + NADP+ + 3-methoxy-4-hydroxyphenylacetaldehyde <=> 2 H+ + NADPH + homovanillate  (mitochondrion)
   Genes: Aldh2 or LOC100757371 or Aldh1b1 or LOC100755596 or Aldh1a3

67. 3-Methoxy-4-hydroxyphenylglycolaldehyde:NAD+ oxidoreductase Tyrosine metabolism EC:1.2.1.5 (r0756)
   h2o + NAD+ + 3-methoxy-4-hydroxyphenylglycolaldehyde <=> 2 H+ + NADH + 3-methoxy-4-hydroxymandelate  (mitochondrion)
   Genes: Aldh2 or LOC100757371 or Aldh1b1 or LOC100755596 or Aldh1a3

68. 3-Methoxy-4-hydroxyphenylglycolaldehyde:NADP+ oxidoreductase Tyrosine metabolism EC:1.2.1.5 (r0757)
   h2o + NADP+ + 3-methoxy-4-hydroxyphenylglycolaldehyde <=> 2 H+ + NADPH + 3-methoxy-4-hydroxymandelate  (mitochondrion)
   Genes: Aldh2 or LOC100757371 or Aldh1b1 or LOC100755596 or Aldh1a3

69. Uroporphyrinogen decarboxylase (uroporphyrinogen I) (r0774)
   4 H+ + uroporphyrinogen i(8-) => 4 co2 + coproporphyrinogen i  (extracellular space)
   Genes: Urod

70. Formamidopyrimidine nucleoside triphosphate 7,8-8,9-dihydrolase (r0775), EC 3.5.4.16
   h2o + formamidopyrimidine nucleoside triphosphate <=> 5 H+ + formate + 2,5-diaminopyrimidine nucleoside triphosphate  (cytosol)
   Genes: Gch1

71. 3-Hydroxy-2-Methylpropanoyl Coenzyme A Hydrolase (r0779)
   h2o + 3-hydroxyisobutyryl coenzyme a => CoA + H+ + 3-hydroxy-2-methylpropanoate  (mitochondrion)
   Genes: Hibch

72. NADPH:Oxidized-Thioredoxin Oxidoreductase (r1433)
   NADP+ + reduced thioredoxin => H+ + NADPH + oxidized thioredoxin  (mitochondrion)
   Genes: Txnrd2 or Txnrd1

73. Acyl-CoA Oxidase (r1446)
   ubiquinone-10 + butanoyl-coa => ubiquinol-10 + crotonoyl-coa  (mitochondrion)
   Genes: Acox3 or Acox1

74. RE0383 (RE0383C)
   NADP+ + l-gulonate <=> H+ + NADPH + d-glucuronate  (cytosol)
   Genes: Akr1a1 or Akr1b1

75. RE0702 (RE0702C)
   H+ + hydrogen peroxide + thiocyanate <=> h2o + hypothiocyanite  (cytosol)
   Genes: Lpo

76. RE2154 (RE2154C), EC 1.1
   H+ + NADH + 5alpha-pregnane-3,20-dione <=> NAD+ + allopregnanolone  (cytosol)

77. RE2155 (RE2155C)
   H+ + NADH + o2 + allopregnanolone => h2o + NAD+ + 21-hydroxyallopregnanolone  (cytosol)

78. RE2513 (RE2513C), EC 1.11.2.2
   H+ + hydrogen peroxide + chloride <=> h2o + hypochlorous acid  (cytosol)
   Genes: Tpo or Prdx6

79. RE2541 (RE2541L)
   h2o + gama-cehc-glucuronide <=> H+ + d-glucuronate + gama-carboxyethyl-hydroxychroman  (lysosome)
   Genes: Gusb

80. RE3381 (RE3381L)
   h2o + alpha-cehc-glucuronide <=> H+ + d-glucuronate + alpha-Cehc  (lysosome)
   Genes: Gusb

81. NAD(P)H quinone dehydrogenase 1 (TRDR2)
   H+ + NADPH + ubiquinone-10 => NADP+ + ubiquinol-10  (cytosol)
   Genes: Txnrd1 or Nqo1

82. NAD(P)H quinone dehydrogenase 2 (TRDR3)
   H+ + NADH + ubiquinone-10 => NAD+ + ubiquinol-10  (cytosol)
   Genes: Txnrd1 or Nqo1

83. 2-Oxoadipate:lipoamde 2-oxidoreductase(decarboxylating and acceptor-succinylating) (r0451), EC 1.2.4.2
   H+ + lipoamide c8h15nos2 + 2 oxoadipate c6h6o5 => co2 + s-glutaryldihydrolipoamide  (mitochondrion)
   Genes: Ogdh or Ogdhl or Dhtkd1

84. Glutaryl-CoA:dihydrolipoamide S-succinyltransferase Lysine degradation EC:2.3.1.61 (r0557)
   CoA + s-glutaryldihydrolipoamide => dihydrolipoamide c8h17nos2 + glutaryl coenzyme a  (mitochondrion)
   Genes: Dlst

85. (S)-Methylmalonate semialdehyde:NAD+ oxidoreductase (r0642), EC 1.2.1.3
   h2o + NAD+ + 2-methyl-3-oxopropanoate <=> 2 H+ + NADH + methylmalonate  (cytosol)
   Genes: LOC100757658 or Aldh2 or Aldh1b1 or Aldh9a1 or Aldh7a1

86. (S)-Methylmalonate semialdehyde:oxygen oxidoreductase (r0644), EC 1.2.3.1
   h2o + o2 + 2-methyl-3-oxopropanoate => H+ + hydrogen peroxide + methylmalonate  (cytosol)
   Genes: LOC100765484 or LOC113830655

87. Spontaneous reaction (r0795)
   h2o + hydroxidodioxidosulfidosulfate(1-) => 2 H+ + sulfate + hydrosulfide  (cytosol)

88. [Pyruvate Dehydrogenase (Lipoamide)]-Phosphate Phosphohydrolase (HMR_9516)
   h2o + [pyruvate dehydrogenase (acetyl-transferring)] phosphate => phosphate + [pyruvate dehydrogenase (acetyl-transferring)]  (cytosol)
   Genes: Pdp1 or Pdp2

89. ATP:[Pyruvate Dehydrogenase (Lipoamide)] Phosphotransferase (HMR_9517)
   atp c10h12n5o13p3 + [pyruvate dehydrogenase (acetyl-transferring)] => H+ + adp c10h12n5o10p2 + [pyruvate dehydrogenase (acetyl-transferring)] phosphate  (cytosol)
   Genes: Pdk4 or Pdk2 or Pdk3 or Pdk1

90. Non-Specific Serine/Threonine Protein Kinase (HMR_9577)
   atp c10h12n5o13p3 + protein => adp c10h12n5o10p2 + phosphoprotein  (cytosol)
   Genes: Camkk1 or Prkar2b or Map3k14 or Map3k9 or Cdkl3 or Mark4 or Cdkl5 or Camk1g or Dyrk4 or Map4k3 or Clk1 or Prkch or Vrk2 or Map2k3 or Dapk2 or Trio or Mapk9 or Eif2ak2 or Cdk14 or Camk2b or Riok2 or Cdk17 or Wnk1 or Hipk2 or Pkn2 or Map2k4 or Slk or Prkcq or Cdk13 or LOC100756860 or Rock1 or Mast4 or Mapk6 or Tesk2 or Csnk2a2 or Map4k4 or LOC100773612 or Myo3b or Prkaca or Rps6ka6 or Speg or Mark2 or Stk10 or Map3k13 or Nuak1 or Mark3 or Map2k7 or Pak3 or Araf or Mok or Stk17b or Ulk2 or Map3k4 or Mast2 or Eif2ak1 or Nlk or Aurka or Mapkapk5 or Irak3 or Map3k20 or Trpm7 or Map3k1 or LOC100757928 or Srpk1 or Cdc7 or Mast3 or Mknk2 or Mapk1 or Cdkl1 or Vrk1 or Rps6ka5 or Sgk2 or Stk4 or Csnk2a1 or Pak5 or Riok3 or Pim2 or Cdk16 or Stk24 or Mapk3 or Sgk3 or Ripk2 or Ikbkb or Stk3 or Map4k1 or Dmpk or Vrk3 or Aurkc or Dyrk1b or Akt2 or Prkd2 or Mast1 or Cdk6 or Prkag2 or Limk1 or Tgfbr1 or Tesk1 or Mapk8 or Bmpr1a or Map3k8 or Prkar1a or LOC100771767 or LOC100754361 or Hipk3 or Camkk2 or Mak or Mapk14 or Stk38 or Cilk1 or Prpf4b or Ttk or Cert1 or Clk4 or Csnk1a1 or Prkar2a or Mapkapk3 or Acvr2b or Nek4 or Acvr1 or Stk16 or Pask or Stk25 or Prkd3 or Aak1 or Mark1 or Akt3 or Cdk18 or Nek2 or Rps6ka1 or Stk11 or Sgk1 or Trpm6 or Nek6 or Nek9 or Mastl or Acvr2a or Cit or Pkn1 or Cdk2 or Acvr1c or Riok1 or Gtf2f1 or Stk35 or Wnk4 or Prkcg or Map2k2 or Dyrk2 or Pkmyt1 or Eif2ak4 or Ripk3 or Prkcsh or Stk33 or Pak4 or Map3k10 or Pnck or Lats1 or Prkab2 or Raf1 or Prkaa1 or Cdk8 or Dstyk or Dclk1 or Csnk1g2 or Cdk7 or Irak2 or Camk1 or Rock2 or Ern2 or Stk26 or Taok3 or Srpk2 or Map3k7 or Amhr2 or Acvr1b or Nek3 or Rps6kc1 or Cdk9 or Prpf4 or Ripk1 or Nek1 or Map2k5 or LOC100758984 or Cdk15 or LOC100774629 or Cdkl2 or Acvrl1 or Map3k12 or Tssk4 or Pdpk1 or Mink1 or Csnk1d or Mapk4 or Hunk or Akt1 or Plk4 or Map3k6 or Prkacb or Ikbke or Dyrk3 or Map3k21 or Cdc42bpa or Plk2 or Mylk4 or Tlk2 or Cask or Taf1 or Camk2g or Pak1 or LOC100754226 or Chek1 or Taok2 or Lats2 or Csnk1g3 or Nek7 or Uhmk1 or Camk4 or Stk32b or Prkca or Lrrk1 or Tnik or Cdk19 or Cdk20 or Mapk13 or LOC100754771 or Smg1 or Dyrk1a or Braf or Pink1 or Pskh1 or LOC100757073 or LOC100757365 or Pkn3 or Taok1 or Sik3 or Nek8 or Rps6ka4 or Prkaa2 or Tssk3 or Mapkapk2 or Hipk1 or Stk36 or Tgfbr2 or Nuak2 or Prkci or Snrk or Prkcd or Cdk5 or Fastk or Wnk2 or Melk or Stk32c or Ilk or Wee1 or Mapk7 or Prkcb or Plk1 or Cdk12 or Dapk3 or Ulk4 or Map4k2 or Pbk or Mlkl or Stk32a or Bub1 or Map3k2 or Sik2 or Cdk1 or Dclk2 or Prkce or Cdc42bpg or Eif2ak3 or Mos or Map3k11 or Plk3 or Brsk2 or Atr or Rps6kb2 or Clk2 or Ulk1 or Rps6ka3 or Ern1 or Gak or Aurkb or Clk3 or Pak2 or Map3k15 or Mapk15 or Aatk or Limk2 or Camk1d or Ripk4 or LOC100770091 or Chek2 or Prkx or Irak1 or Prkd1 or Srpk3 or Cdk10 or Mapk11 or Bcr or Mapk12 or Prkar1b or Sbk1 or Stk31 or Pik3r4 or Wnk3 or Dapk1 or Nek5 or Map3k5 or Irak4 or Pim3 or Tlk1 or Stk39 or Cdc42bpb or Map3k3 or Bmpr2 or Stk19 or Csnk2b or Cdkl4 or Tssk2 or Stk38l or Tssk1b or Chuk or LOC100766643 or Wee2 or LOC100773089 or Cdk3

91. Phosphoprotein Phosphohydrolase (HMR_9578)
   h2o + phosphoprotein => phosphate + protein  (cytosol)
   Genes: LOC100761879 or Phlpp2 or Ctdp1 or Ppp2r3a or Ppp2r2c or LOC100760949 or Dusp12 or Phlpp1 or Ssh1 or Ppef1 or Ppm1f or Cdkn3 or Ppm1a or Ppp2cb or Ppp3cb or Ptpmt1 or Dusp16 or Epm2a or Dusp22 or Ppm1g or Ppp6c or Ppp1r3c or Dusp1 or Dusp4 or Ppp3cc or Rpap2 or Styxl1 or Dusp9 or Ppp1r1b or Ilkap or Dusp26 or Ppp1r1a or Ppp2r1b or Ppm1b or Dusp5 or LOC100752571 or Dusp6 or Ssh2 or Dusp10 or Dusp11 or Ctdsp1 or Ctdspl or Dusp15 or Ppp4c or Ppp1r3a or Ppp2r2b or Dusp2 or Dusp23 or Dusp14 or Dusp19 or Ppm1k or Dusp7 or Ppm1m or Ublcp1 or Dusp18 or Ppm1d or Ppp1ca or Ssh3 or Ppm1e or Ctdsp2 or Ppp1r2 or Dusp8 or Dusp28 or Dusp29 or LOC100755361 or Styxl2 or Ppp1cb or Ppp3r1 or Ppp2r2a or Pgam5

92. NADH:Ferricytochrome-B5 Oxidoreductase (r0023)
   NADH + 2 ferricytochrome b5 => H+ + NAD+ + 2 ferrocytochrome b5  (cytosol)
   Genes: LOC100773531 or LOC100752211 or LOC100765093

93. Steroyl Coenzyme A, Hydrogen-Donor:Oxygen Oxidoreductase Polyunsaturated Fatty Acid Biosynthesis (r0511)
   2 H+ + o2 + stearoyl-coa (n-c18:0coa) + 2 ferrocytochrome b5 => 2 h2o + octadecenoyl-coa (n-c18:1coa) + 2 ferricytochrome b5  (cytosol)
   Genes: LOC100750890 or Scd5

94. Acetyl adenylate:CoA ligase (AMP-forming) Pyruvate metabolism EC:6.2.1.1 (r0068)
   CoA + acetyl adenylate => amp c10h12n5o7p + H+ + acetyl-coa  (cytosol)
   Genes: Acss2 or Acss1

95. sialate O-acetyltransferase (SIAOACET)
   H+ + acetyl-coa + n-acetylneuraminate => CoA + n-acetyl-7-o-acetylneuraminate  (cytosol)
   Genes: Casd1

96. N-Acyl-O-Acetylneuraminate O-Acetylesterase (SIAACTE)
   h2o + n-acetyl-7-o-acetylneuraminate => 2 H+ + acetate + n-acetylneuraminate  (cytosol)
   Genes: Siae

97. Acetate:CoA ligase (AMP-forming) Pyruvate metabolism EC:6.2.1.1 (r0097)
   atp c10h12n5o13p3 + H+ + acetate => diphosphate + acetyl adenylate  (cytosol)
   Genes: Acss2 or Acss1

98. EC:2.3.1.26 (r1164)
   chsterol c + palmitoyl-coa (n-c16:0coa) => CoA + cholesterol-ester-palm  (endoplasmic reticulum)
   Genes: Soat1 or Soat2

99. EC:3.1.1.13 (r1172)
   h2o + cholesterol-ester-palm => H+ + chsterol c + hexadecanoate (n-c16:0)  (endoplasmic reticulum)
   Genes: Lipa or Cel

100. EC:2.3.1.26 (r1165)
   chsterol c + trans-hexadec-2-enoyl-coa => CoA + cholesterol-ester-palmn  (endoplasmic reticulum)
   Genes: Soat1 or Soat2

101. EC:3.1.1.13 (r1174)
   h2o + cholesterol-ester-palmn => H+ + chsterol c + hexadecenoate (n-c16:1)  (endoplasmic reticulum)
   Genes: Lipa or Cel or Soat1 or Soat2

102. Sterol O-Acyltransferase (r1166)
   chsterol c + stearoyl-coa (n-c18:0coa) => CoA + cholest-5-en-3beta-yl octadecanoate  (endoplasmic reticulum)
   Genes: Soat1 or Soat2

103. Sterol Esterase (r1175)
   h2o + cholest-5-en-3beta-yl octadecanoate => H+ + chsterol c + octadecanoate (n-c18:0)  (endoplasmic reticulum)
   Genes: Lipa or Cel

104. EC:2.3.1.26 (r1167)
   chsterol c + octadecenoyl-coa (n-c18:1coa) => CoA + cholesterol-ester-ol  (endoplasmic reticulum)
   Genes: Soat1 or Soat2

105. EC:3.1.1.13 (r1177)
   h2o + cholesterol-ester-ol => H+ + chsterol c + octadecenoate (n-c18:1)  (endoplasmic reticulum)
   Genes: Soat1 or Soat2 or Lipa or Cel

106. EC:2.3.1.26 (r1168)
   chsterol c + linoleic coenzyme a => CoA + Cholesteryl linoleate  (endoplasmic reticulum)
   Genes: Soat1 or Soat2

107. EC:3.1.1.13 (r1179)
   h2o + Cholesteryl linoleate => H+ + chsterol c + Linoleic Acid  (endoplasmic reticulum)
   Genes: Soat1 or Soat2 or Lipa or Cel

108. EC:2.3.1.26 (r1169)
   chsterol c + gamma-linolenoyl-coa => CoA + cholesterol-ester-ala  (endoplasmic reticulum)
   Genes: Soat1 or Soat2

109. EC:3.1.1.13 (r1181)
   h2o + cholesterol-ester-ala => H+ + chsterol c + alpha-linolenic acid, c18:3, n-3  (endoplasmic reticulum)
   Genes: Soat1 or Soat2 or Lipa or Cel

110. EC:2.3.1.26 (r1170)
   chsterol c + gamma-linolenoyl-coa => CoA + cholesterol-ester-gla  (endoplasmic reticulum)
   Genes: Soat1 or Soat2

111. EC:3.1.1.13 (r1182)
   h2o + cholesterol-ester-gla => H+ + chsterol c + gamma-linolenic acid  (endoplasmic reticulum)
   Genes: Soat1 or Soat2 or Lipa or Cel

112. EC:2.3.1.26 (r1171)
   chsterol c + c20:4-coa => CoA + cholesteryl arachidonate, cholesterol-ester (20:4, delta 5,8,11,14)  (endoplasmic reticulum)
   Genes: Soat1 or Soat2

113. EC:3.1.1.13 (r1183)
   h2o + cholesteryl arachidonate, cholesterol-ester (20:4, delta 5,8,11,14) => H+ + chsterol c + arachidonic acid  (endoplasmic reticulum)
   Genes: Soat1 or Soat2 or Lipa or Cel

114. EC:2.3.1.26 (SOAT3)
   chsterol c + 9-octadecenoyl-coa; cis-9-octadecenoyl-coa => CoA + cholesterol-ester-ol  (endoplasmic reticulum)
   Genes: Soat1 or Soat2